One subsystem of AGORA2 Carnobacterium maltaromaticum DSM 20342, a genome-scale metabolic model of Carnobacterium maltaromaticum DSM 20342, version 2.01: 23 reactions and 17 genes.

- 2 ATP + L-glutamine + H2O + Bicarbonate → 2 ADP + Carbamoyl phosphate + L-glutamate + 2 H+ + phosphate in the cytosol. Carbamoyl-Phosphate Synthase (Glutamine-Hydrolysing) (EC 6.3.5.5), encoded by BR77_RS02695 and BR77_RS02690.
- L-aspartate + Carbamoyl phosphate → N-Carbamoyl-L-aspartate + H+ + phosphate in the cytosol. aspartate carbamoyltransferase (EC 2.1.3.2), encoded by BR77_RS02680.
- (S)-dihydroorotate + H2O ⇌ N-Carbamoyl-L-aspartate + H+ in the cytosol. Dihydroorotase (EC 3.5.2.3), encoded by BR77_RS02685.
- ATP + L-glutamine + H2O + UTP → ADP + CTP + L-glutamate + 2 H+ + phosphate in the cytosol. CTP Synthase (Glutamine) (EC 6.3.4.2), encoded by BR77_RS14495.
- (S)-dihydroorotate + Ubiquinone-8 → Orotate + Ubiquinol-8 in the cytosol. dihydoorotic acid dehydrogenase (quinone8) (EC 1.3.5.2), encoded by BR77_RS02705 and BR77_RS02700.
- Orotate + 5-Phospho-alpha-D-ribose 1-diphosphate → Orotidine 5-phosphate + Diphosphate in the cytosol. Orotidine-5-phosphate pyrophosphate phosphoribosyltransferase (EC 2.4.2.10), encoded by BR77_RS02715.
- H+ + Orotidine 5-phosphate → CO2 + UMP in the cytosol. Orotidine-5-Phosphate Decarboxylase (EC 4.1.1.23), encoded by BR77_RS02710.
- (S)-dihydroorotate + Menaquinone 8 → Menaquinol 8 + Orotate in the cytosol. dihydroorotic acid (menaquinone-8) (EC 1.3.5.2), encoded by BR77_RS02700 and BR77_RS02705.
- ATP + Uridine → ADP + H+ + UMP in the cytosol. Uridine Kinase (ATP:Uridine) (EC 2.7.1.213, 2.7.1.48), encoded by BR77_RS04440.
- Cytidine + dCTP → CMP + dCDP + H+ in the cytosol. cytidine kinase (dCTP:Cytidine) (EC 2.7.1.48), encoded by BR77_RS04440.
- Cytidine + dUTP → CMP + dUDP + H+ in the cytosol. cytidine kinase (dUTP:Cytidine) (EC 2.7.1.48), encoded by BR77_RS04440.
- Cytidine + dATP → CMP + dADP + H+ in the cytosol. cytidine kinase (dATP:Cytidine) (EC 2.7.1.48), encoded by BR77_RS04440.
- Cytidine + dGTP → CMP + dGDP + H+ in the cytosol. cytidine kinase (dGTP:Cytidine) (EC 2.7.1.48), encoded by BR77_RS04440.
- Cytidine + dTTP → CMP + dTDP + H+ in the cytosol. cytidine kinase (dTTP:Cytidine) (EC 2.7.1.48), encoded by BR77_RS04440.
- GTP + Uridine → GDP + H+ + UMP in the cytosol. uridine kinase (GTP:Uridine) (EC 2.7.1.48), encoded by BR77_RS04440.
- ITP(3-) + Uridine → H+ + IDP(3-) + UMP in the cytosol. uridine kinase (ITP:Uridine) (EC 2.7.1.48), encoded by BR77_RS04440.
- Uridine + UTP → H+ + UDP + UMP in the cytosol. uridine kinase (UTP:Uridine) (EC 2.7.1.48), encoded by BR77_RS04440.
- dCTP + Uridine → dCDP + H+ + UMP in the cytosol. uridine kinase (dCTP:Uridine) (EC 2.7.1.48), encoded by BR77_RS04440.
- dUTP + Uridine → dUDP + H+ + UMP in the cytosol. uridine kinase (dUTP:Uridine) (EC 2.7.1.48), encoded by BR77_RS04440.
- dATP + Uridine → dADP + H+ + UMP in the cytosol. uridine kinase (dATP:Uridine) (EC 2.7.1.48), encoded by BR77_RS04440.
- dGTP + Uridine → dGDP + H+ + UMP in the cytosol. uridine kinase (dGTP:Uridine) (EC 2.7.1.48), encoded by BR77_RS04440.
- dTTP + Uridine → dTDP + H+ + UMP in the cytosol. uridine kinase (dTTP:Uridine) (EC 2.7.1.48), encoded by BR77_RS04440.
- alpha-D-Ribose 5-phosphate + uracil ⇌ H2O + Pseudouridine 5-phosphate in the cytosol. yUMP synthetase (EC 4.2.1.70), encoded by (BR77_RS02080 and (BR77_RS06465 or BR77_RS11980)) or (unknown gene and BR77_RS03545 and BR77_RS02665 and unknown gene and (BR77_RS10110 or BR77_RS05605) and unknown gene).

Subsystem: Pyrimidine synthesis